# Cardiolipin Biosynthesis CL(a-13:0/14:0/23:0/24:0) (SMP0675341)

Organism: Rattus norvegicus
Category: Metabolite Pathway / Metabolic
Propagated by homology from SMP0230680

## Description
Cardiolipin (CL) is an important component of the inner mitochondrial membrane where it constitutes about 20% of the total lipid composition. It is essential for the optimal function of numerous enzymes that are involved in mitochondrial energy metabolism (Wikipedia). Cardiolipin biosynthesis occurs mainly in the mitochondria, but there also exists an alternative synthesis route for CDP-diacylglycerol that takes place in the endoplasmic reticulum. This second route may supplement this pathway. All membrane-localized enzymes are coloured dark green in the image. First, dihydroxyacetone phosphate (or glycerone phosphate) from glycolysis is used by the cytosolic enzyme glycerol-3-phosphate dehydrogenase [NAD(+)] to synthesize sn-glycerol 3-phosphate. Second, the mitochondrial outer membrane enzyme glycerol-3-phosphate acyltransferase esterifies an acyl-group to the sn-1 position of sn-glycerol 3-phosphate to form 1-acyl-sn-glycerol 3-phosphate (lysophosphatidic acid or LPA). Third, the enzyme 1-acyl-sn-glycerol-3-phosphate acyltransferase converts LPA into phosphatidic acid (PA or 1,2-diacyl-sn-glycerol 3-phosphate) by esterifying an acyl-group to the sn-2 position of the glycerol backbone. PA is then transferred to the inner mitochondrial membrane to continue cardiolipin synthesis. Fourth, magnesium-dependent phosphatidate cytidylyltransferase catalyzes the conversion of PA into CDP-diacylglycerol. Fifth, CDP-diacylglycerol--glycerol-3-phosphate 3-phosphatidyltransferase synthesizes phosphatidylglycerophosphate (PGP). Sixth, phosphatidylglycerophosphatase and protein-tyrosine phosphatase dephosphorylates PGP to form phosphatidylglycerol (PG). Last, cardiolipin synthase catalyzes the synthesis of cardiolipin by transferring a phosphatidyl group from a second CDP-diacylglycerol to PG. It requires a divalent metal cation cofactor.

## References
PMID 15057822, PMID 22673903, PMID 15489334, PMID 15632090